Ubiquinone and other terpenoid-quinone biosynthesis in Ehrlichia chaffeensis str. Liberty
Subsystem of 1249653.3 (emmamglass/Bacterial_Pathogens_GENRE_Database), a genome-scale metabolic model of Ehrlichia chaffeensis str. Liberty. It holds 16 reactions and 8 genes.
The model file names no subsystems; reactions are grouped by the subsystem or pathway that their identifiers have in BiGG, VMH, KEGG or MetaCyc, so a group may be only a fragment of its pathway.
Gene identifiers with a prefix, such as echa:ECHHL_0561, appear to be sequence matches in KEGG and can belong to other species.

- 2-Octaprenyl-3-methyl-5-hydroxy-6-methoxy-1,4-benzoquinone + S-Adenosyl-L-methionine <-> Ubiquinone-8 + S-Adenosyl-homocysteine + 3 H+ in the cytosol. R05614 (EC 2.1.1.64), encoded by echa:ECHHL_0561 or psky:A6B44_00715.
- 2-Octaprenyl-6-hydroxyphenol + S-Adenosyl-L-methionine <-> 2-Octaprenyl-6-methoxyphenol + S-Adenosyl-homocysteine + H+ in the cytosol. S-Adenosyl-L-Methionine:3-(All-Trans-Octaprenyl)Benzene-1,2-Diol 2-O-Methyltransferase (EC 2.1.1.222), encoded by echa:ECHHL_0561 or psky:A6B44_00715.
- 3-Polyprenylcatechol + S-Adenosyl-L-methionine <-> 2-Polyprenyl-6-methoxyphenol + S-Adenosyl-homocysteine + H+ in the cytosol. S-Adenosyl-L-Methionine:3-Polyprenylcatechol 1-O-Methyltransferase; (EC 2.1.1.-, 2.1.1.222), encoded by echa:ECHHL_0561 or psky:A6B44_00715.
- 2-Polyprenyl-3-methyl-5-hydroxy-6-methoxy-1,4-benzoquinone + S-Adenosyl-L-methionine <-> S-Adenosyl-homocysteine + Q in the cytosol. R08781 (EC 2.1.1.114, 2.1.1.64), encoded by echa:ECHHL_0561 or psky:A6B44_00715.
- S-Adenosyl-L-methionine + 2-Polyprenyl-6-methoxy-1,4-benzoquinone <-> 2-Polyprenyl-3-methyl-6-methoxy-1,4-benzoquinone + S-Adenosyl-homocysteine + H+ in the cytosol. R08774 (EC 2.1.1.201), encoded by echs:ECHOSC_0169.
- 2dmmq7 + S-Adenosyl-L-methionine <-> mql7 + S-Adenosyl-homocysteine + H+ in the cytosol. S-Adenosyl-L-Methione:Demethylmenaquinone Methyltransferase (EC 2.1.1.163), encoded by echs:ECHOSC_0169.
- Demethylmenaquinol + S-Adenosyl-L-methionine <-> Menaquinol + S-Adenosyl-homocysteine + H+ in the cytosol. S-adenosyl-L-methione:demethylmenaquinol methyltransferase (EC 2.1.1.163), encoded by echs:ECHOSC_0169.
- NADH + H+ + mql7 <-> NAD + Menaquinol in the cytosol. Nadh:Menaquinone Oxidoreductase (EC 1.6.5.2), encoded by dat:HRM2_16600.
- 2-Polyprenyl-3-methyl-6-methoxy-1,4-benzoquinone + NADPH + O2 <-> 2-Polyprenyl-3-methyl-5-hydroxy-6-methoxy-1,4-benzoquinone + H2O + NADP in the cytosol. R08775 (EC 1.14.13.-), encoded by ech:ECH_0873.
- O2 + 2-Polyprenyl-6-methoxyphenol <-> 2-Polyprenyl-6-methoxy-1,4-benzoquinone + H2O in the cytosol. R08773 (EC 1.14.13.-), encoded by ech:ECH_0020.
- 2-Oxoglutarate + L-Tyrosine <-> p-hydroxyphenylpyruvate + L-Glutamate in the cytosol. Tyrosine Transaminase (EC 2.6.1.1, 2.6.1.5, 2.6.1.57), encoded by ech:ECH_0732.
- S-Adenosyl-L-methionine + 2-Octaprenyl-6-methoxy-1,4-benzoquinone -> 2-Octaprenyl-3-methyl-6-methoxy-1,4-benzoquinone + S-Adenosyl-homocysteine + H+ in the cytosol. rxn03397_c (EC 2.1.1.201), encoded by echs:ECHOSC_0169.
- Demethylphylloquinone + S-Adenosyl-L-methionine -> Vitamin K1 + S-Adenosyl-homocysteine + H+ in the cytosol. rxn04674 (EC 2.1.1.163), encoded by echs:ECHOSC_0169.
- Vitamin K1 + AH2 <-> Phytonadiol + A in the cytosol. Nadh:Phylloquinone Oxidoreductase (EC 1.6.5.2), encoded by dat:HRM2_16600.
- 4-Hydroxybenzoate + Farnesylfarnesylgeraniol -> 3-Octaprenyl-4-hydroxybenzoate + PPi + H+ in the cytosol. All-Trans-Octaprenyl-Diphosphate:4-Hydroxybenzoate 3-Octaprenyltransferase (EC 2.5.1.-, 2.5.1.39), encoded by echa:ECHHL_0377.
- Polyprenyl diphosphate + 4-Hydroxybenzoate <-> 4-Hydroxy-3-polyprenylbenzoate + PPi + H+ in the cytosol. Polyisopentenylpyrolinate:4-hydroxybenzoate nonaprenyltransferase (EC 2.5.1.-, 2.5.1.39), encoded by echa:ECHHL_0377.